Cardiolipin Biosynthesis CL(15:0/18:0/a-21:0/i-22:0) (SMP0221847, PW223540)

Organism: Homo sapiens
Category: Metabolite Pathway / Metabolic

Summary
Cardiolipin (CL) is an important component of the inner mitochondrial membrane where it constitutes about 20% of the total lipid composition. It is essential for the optimal function of numerous enzymes that are involved in mitochondrial energy metabolism (Wikipedia). Cardiolipin biosynthesis occurs mainly in the mitochondria, but there also exists an alternative synthesis route for CDP-diacylglycerol that takes place in the endoplasmic reticulum. This second route may supplement this pathway. All membrane-localized enzymes are coloured dark green in the image. First, dihydroxyacetone phosphate (or glycerone phosphate) from glycolysis is used by the cytosolic enzyme glycerol-3-phosphate dehydrogenase [NAD(+)] to synthesize sn-glycerol 3-phosphate. Second, the mitochondrial outer membrane enzyme glycerol-3-phosphate acyltransferase esterifies an acyl-group to the sn-1 position of sn-glycerol 3-phosphate to form 1-acyl-sn-glycerol 3-phosphate (lysophosphatidic acid or LPA). Third, the enzyme 1-acyl-sn-glycerol-3-phosphate acyltransferase converts LPA into phosphatidic acid (PA or 1,2-diacyl-sn-glycerol 3-phosphate) by esterifying an acyl-group to the sn-2 position of the glycerol backbone. PA is then transferred to the inner mitochondrial membrane to continue cardiolipin synthesis. Fourth, magnesium-dependent phosphatidate cytidylyltransferase catalyzes the conversion of PA into CDP-diacylglycerol. Fifth, CDP-diacylglycerol--glycerol-3-phosphate 3-phosphatidyltransferase synthesizes phosphatidylglycerophosphate (PGP). Sixth, phosphatidylglycerophosphatase and protein-tyrosine phosphatase dephosphorylates PGP to form phosphatidylglycerol (PG). Last, cardiolipin synthase catalyzes the synthesis of cardiolipin by transferring a phosphatidyl group from a second CDP-diacylglycerol to PG. It requires a divalent metal cation cofactor.

Proteins
Glycerol-3-phosphate dehydrogenase [NAD(+)], cytoplasmic (GPD1, P21695); 1-Acyl-sn-glycerol-3-phosphate acyltransferase epsilon (AGPAT5, Q9NUQ2); Phosphatidate cytidylyltransferase 2 (CDS2, O95674); CDP-diacylglycerol--glycerol-3-phosphate 3-phosphatidyltransferase, mitochondrial (PGS1, Q32NB8); Phosphatidylglycerophosphatase and protein-tyrosine phosphatase 1 (PTPMT1, Q8WUK0); Cardiolipin synthase (CRLS1, Q9UJA2); Glycerol-3-phosphate acyltransferase

Genes in the diagram
GPAM

Metabolites
CDP-DG(15:0/15:0); Coenzyme A; Cytidine monophosphate; Cytidine triphosphate; Dihydroxyacetone phosphate; Glycerol 3-phosphate; Hydrogen Ion; LysoPA(15:0/0:0); NAD; NADH; Oleoyl-CoA; PA(15:0/15:0); PG(16:0/16:0); PGP(15:0/15:0); Phosphate; Pyrophosphate; Tetradecanoyl-CoA ; Water

Reactions among these elements
1. Dihydroxyacetone phosphate + NADH => Glycerol 3-phosphate + NAD; enzyme: Glycerol-3-phosphate dehydrogenase [NAD(+)], cytoplasmic (GPD1)
2. CDP-DG(15:0/15:0) + Glycerol 3-phosphate => PGP(15:0/15:0) + Cytidine monophosphate; enzyme: CDP-diacylglycerol--glycerol-3-phosphate 3-phosphatidyltransferase, mitochondrial

References
PMID 16678169, PMID 21173190, PMID 22409430, PMID 16460752, PMID 24549054, PMID 7772607, PMID 14702039, PMID 17974005